One subsystem of target_model_Cluster30_nrps (kaist-sbml/gem), a genome-scale metabolic model of an organism or community that the file does not name: 7 reactions and 22 genes.

1. rxn07679
   H2O + trans-2-Enoyl-OPC8-CoA <-> 3-Hydroxy-OPC8-CoA  (cytoplasm)
   Genes: SAP1_RS07250 or SAP1_RS12150 or SAP1_RS37175 or SAP1_RS06730 or SAP1_RS32015 or SAP1_RS04095

2. rxn07678
   FADH2 + trans-2-Enoyl-OPC8-CoA <-> FAD + OPC8-CoA  (cytoplasm)
   Genes: SAP1_RS19200

3. rxn07682
   trans-2-Enoyl-OPC6-CoA + FADH2 <-> OPC6-CoA + FAD  (cytoplasm)
   Genes: SAP1_RS19200

4. rxn07649
   H2O + phosphatidylcholine <-> 1-Acyl-sn-glycero-3-phosphocholine + alpha-linolenate  (cytoplasm)
   Genes: SAP1_RS29895 or SAP1_RS05900 or SAP1_RS17315 or SAP1_RS36460 or SAP1_RS11110 or SAP1_RS35725 or SAP1_RS20135 or SAP1_RS10390 or SAP1_RS37660 or SAP1_RS32870 or SAP1_RS10980 or SAP1_RS08710 or SAP1_RS18205 or SAP1_RS33890 or SAP1_RS26820

5. rxn07683
   H2O + trans-2-Enoyl-OPC6-CoA <-> 3-Hydroxy-OPC6-CoA  (cytoplasm)
   Genes: SAP1_RS07250 or SAP1_RS12150 or SAP1_RS37175 or SAP1_RS06730 or SAP1_RS32015 or SAP1_RS04095

6. rxn07686
   FADH2 + trans-2-Enoyl-OPC4-CoA <-> OPC4-CoA + FAD  (cytoplasm)
   Genes: SAP1_RS19200

7. rxn07687
   H2O + trans-2-Enoyl-OPC4-CoA <-> 3-Hydroxy-OPC4-CoA  (cytoplasm)
   Genes: SAP1_RS07250 or SAP1_RS12150 or SAP1_RS37175 or SAP1_RS06730 or SAP1_RS32015 or SAP1_RS04095

Genes: SAP1_RS07250, SAP1_RS12150, SAP1_RS37175, SAP1_RS06730, SAP1_RS32015, SAP1_RS04095, SAP1_RS19200, SAP1_RS29895, SAP1_RS05900, SAP1_RS17315, SAP1_RS36460, SAP1_RS11110, SAP1_RS35725, SAP1_RS20135, SAP1_RS10390, SAP1_RS37660, SAP1_RS32870, SAP1_RS10980, SAP1_RS08710, SAP1_RS18205, SAP1_RS33890, SAP1_RS26820

Subsystem: alpha-Linolenic acid metabolism